A KEGG organism pathway
Organism: Phenylobacterium montanum (Prokaryotes > Bacteria > Alphaproteobacteria > Phenylobacterium) (part 1 of 2)
Genes are placed on KEGG's reference pathway by orthology. The organism may not use every step.

[Reaction sequence 1]
1. D-Fructose 6-phosphate + D-Glyceraldehyde 3-phosphate <=> D-Erythrose 4-phosphate + D-Xylulose 5-phosphate (R01067, EC 2.2.1.1). Catalysed by transketolase: tkt (KCG34_02095), tkt (KCG34_16045).
2. D-Erythrose 4-phosphate + D-Fructose 6-phosphate <=> Sedoheptulose 7-phosphate + D-Glyceraldehyde 3-phosphate. Sedoheptulose 7-phosphate + D-Glyceraldehyde 3-phosphate <=> D-Erythrose 4-phosphate + D-Fructose 6-phosphate (R08575, EC 2.2.1.2). Catalysed by transaldolase / glucose-6-phosphate isomerase: KCG34_21810.
3. Sedoheptulose 7-phosphate + D-Glyceraldehyde 3-phosphate <=> D-Ribose 5-phosphate + D-Xylulose 5-phosphate (R01641, EC 2.2.1.1). Catalysed by transketolase: tkt.
4. D-Xylulose 5-phosphate <=> D-Ribulose 5-phosphate. D-Ribulose 5-phosphate <=> D-Xylulose 5-phosphate (R01529, EC 5.1.3.1). Catalysed by ribulose-phosphate 3-epimerase: KCG34_15660.
5. D-Ribulose 5-phosphate <=> D-Ribose 5-phosphate. D-Ribose 5-phosphate <=> D-Ribulose 5-phosphate (R01056, EC 5.3.1.6). Catalysed by ribose 5-phosphate isomerase A: rpiA (KCG34_00275).

[Reaction sequence 2]
1. beta-D-Glucose 6-phosphate <=> D-Glucono-1,5-lactone 6-phosphate. beta-D-Glucose 6-phosphate + NADP+ <=> D-Glucono-1,5-lactone 6-phosphate + NADPH + H+ (R02736, EC 1.1.1.363, 1.1.1.49). Catalysed by glucose-6-phosphate 1-dehydrogenase: zwf (KCG34_02390).
2. D-Glucono-1,5-lactone 6-phosphate <=> 6-Phospho-D-gluconate. D-Glucono-1,5-lactone 6-phosphate + H2O <=> 6-Phospho-D-gluconate (R02035, EC 3.1.1.31). Catalysed by 6-phosphogluconolactonase: pgl (KCG34_02385).
3. 6-Phospho-D-gluconate <=> 2-Dehydro-3-deoxy-6-phospho-D-gluconate. 6-Phospho-D-gluconate <=> 2-Dehydro-3-deoxy-6-phospho-D-gluconate + H2O (R02036, EC 4.2.1.12). Catalysed by phosphogluconate dehydratase: KCG34_15960.
4. 2-Dehydro-3-deoxy-6-phospho-D-gluconate <=> D-Glyceraldehyde 3-phosphate + Pyruvate (R05605, EC 4.1.2.14). Catalysed by 2-dehydro-3-deoxyphosphogluconate aldolase / (4S)-4-hydroxy-2-oxoglutarate aldolase: KCG34_02380.

[Reaction sequence 3]
1. Nitrate <=> Nitrite. Nitrite + Acceptor + H2O <=> Nitrate + Reduced acceptor (R00798, EC 1.7.99.-). Catalysed by assimilatory nitrate reductase catalytic subunit: KCG34_05555.
2. Nitrite <=> Ammonia. Ammonia + 3 NAD+ + 2 H2O <=> Nitrite + 3 NADH + 3 H+ (R00787, EC 1.7.1.4). Catalysed by nitrite reductase [NAD(P)H] small subunit: nirD (KCG34_05560); nitrite reductase [NAD(P)H] large subunit: nirB (KCG34_05565). Alternatively: Ammonia + 3 NADP+ + 2 H2O <=> Nitrite + 3 NADPH + 3 H+ (R00789, EC 1.7.1.4). Catalysed by nitrite reductase [NAD(P)H] small subunit: nirD; nitrite reductase [NAD(P)H] large subunit: nirB.

[Reaction sequence 4]
1. Acetyl-CoA <=> Acetyl phosphate. Acetyl-CoA + Orthophosphate <=> CoA + Acetyl phosphate (R00230, EC 2.3.1.8). Catalysed by phosphate acetyltransferase: KCG34_15475.
2. Acetyl phosphate <=> Acetate. ATP + Acetate <=> ADP + Acetyl phosphate (R00315, EC 2.7.2.1). Catalysed by acetate kinase: KCG34_15480.

[Reaction sequence 5]
1. Phosphoenolpyruvate + CO2 <=> Oxaloacetate. Orthophosphate + Oxaloacetate <=> H2O + Phosphoenolpyruvate + CO2 (R00345, EC 4.1.1.31). Catalysed by phosphoenolpyruvate carboxylase: ppc (KCG34_08940).
2. Oxaloacetate <=> (S)-Malate. (S)-Malate + NAD+ <=> Oxaloacetate + NADH + H+ (R00342, EC 1.1.1.37). Catalysed by malate dehydrogenase: mdh (KCG34_17170).

[Reaction sequence 6]
1. (S)-Malate <=> Pyruvate + CO2. (S)-Malate + NADP+ <=> Pyruvate + CO2 + NADPH + H+ (R00216, EC 1.1.1.40). Catalysed by malate dehydrogenase (oxaloacetate-decarboxylating)(NADP+): KCG34_14370, KCG34_23175.
2. Pyruvate <=> Phosphoenolpyruvate. ATP + Pyruvate + Orthophosphate <=> AMP + Phosphoenolpyruvate + Diphosphate (R00206, EC 2.7.9.1). Catalysed by pyruvate, orthophosphate dikinase: KCG34_24150.

[Reaction sequence 7 (genes listed for only part of it)]
1. Acetyl-CoA <=> Pyruvate. 2 Reduced ferredoxin + Acetyl-CoA + CO2 + 2 H+ <=> 2 Oxidized ferredoxin + Pyruvate + CoA (R01196, EC 1.2.7.11). Catalysed by 2-oxoglutarate/2-oxoacid ferredoxin oxidoreductase subunit alpha: KCG34_19105; 2-oxoglutarate/2-oxoacid ferredoxin oxidoreductase subunit beta: KCG34_19110.
2. Pyruvate <=> Phosphoenolpyruvate. ATP + Pyruvate + H2O <=> AMP + Phosphoenolpyruvate + Orthophosphate (R00199, EC 2.7.9.2). Catalysed by pyruvate, water dikinase: ppsA (KCG34_17710). Alternatively: Reaction R00206 (KCG34_24150), as in step 2 of reaction sequence 6.
3. Phosphoenolpyruvate <=> Oxaloacetate. Reaction R00345 (ppc), as in step 1 of reaction sequence 5.
4. Oxaloacetate <=> (S)-Malate. Reaction R00342 (mdh), as in step 2 of reaction sequence 5.
5. (S)-Malate <=> Fumarate. (S)-Malate <=> Fumarate + H2O (R01082, EC 4.2.1.2). Catalysed by fumarate hydratase, class II: fumC (KCG34_09235).
6. Fumarate <=> Succinate. Quinone + Succinate <=> Hydroquinone + Fumarate (R02164, EC 1.3.5.1). Catalysed by succinate dehydrogenase flavoprotein subunit: KCG34_17355; succinate dehydrogenase iron-sulfur subunit: KCG34_17360; succinate dehydrogenase cytochrome b subunit: sdhC (KCG34_17345); succinate dehydrogenase membrane anchor subunit: sdhD (KCG34_17350).
7. Succinate <=> Succinyl-CoA. ATP + Succinate + CoA <=> ADP + Orthophosphate + Succinyl-CoA (R00405, EC 6.2.1.5). Catalysed by succinyl-CoA synthetase alpha subunit: sucD (KCG34_17210); succinyl-CoA synthetase beta subunit: sucC (KCG34_17205).
8. Succinyl-CoA <=> 2-Oxoglutarate. 2 Reduced ferredoxin + Succinyl-CoA + CO2 + 2 H+ <=> 2 Oxidized ferredoxin + 2-Oxoglutarate + CoA (R01197, EC 1.2.7.11, 1.2.7.3). Catalysed by 2-oxoglutarate/2-oxoacid ferredoxin oxidoreductase subunit alpha: KCG34_19105; 2-oxoglutarate/2-oxoacid ferredoxin oxidoreductase subunit beta: KCG34_19110.
9. 2-Oxoglutarate <=> Isocitrate. Isocitrate + NADP+ <=> 2-Oxoglutarate + CO2 + NADPH + H+ (R00267, EC 1.1.1.42). Catalysed by isocitrate dehydrogenase: KCG34_22515.
10. Isocitrate <=> cis-Aconitate. Isocitrate <=> cis-Aconitate + H2O (R01900, EC 4.2.1.3). Catalysed by aconitate hydratase: acnA (KCG34_18425).
11. cis-Aconitate <=> Citrate. Citrate <=> cis-Aconitate + H2O (R01325, EC 4.2.1.3). Catalysed by aconitate hydratase: acnA.
12. Citrate <=> (3S)-Citryl-CoA. Reaction R01322. No gene is listed for this step.
13. (3S)-Citryl-CoA <=> Oxaloacetate + Acetyl-CoA. Reaction R00354. No gene is listed for this step.

[Reaction sequence 8 (genes listed for only part of it)]
1. CO2 + D-Ribulose 1,5-bisphosphate <=> 3-Phospho-D-glycerate. Reaction R00024. No gene is listed for this step.
2. 3-Phospho-D-glycerate <=> 3-Phospho-D-glyceroyl phosphate. ATP + 3-Phospho-D-glycerate <=> ADP + 3-Phospho-D-glyceroyl phosphate (R01512, EC 2.7.2.3). Catalysed by phosphoglycerate kinase: KCG34_16085.
3. 3-Phospho-D-glyceroyl phosphate <=> D-Glyceraldehyde 3-phosphate. D-Glyceraldehyde 3-phosphate + Orthophosphate + NAD+ <=> 3-Phospho-D-glyceroyl phosphate + NADH + H+ (R01061, EC 1.2.1.12). Catalysed by glyceraldehyde 3-phosphate dehydrogenase (phosphorylating): gap (KCG34_16080).
4. D-Glyceraldehyde 3-phosphate <=> Glycerone phosphate (R01015, EC 5.3.1.1). Catalysed by triosephosphate isomerase (TIM): KCG34_01210.
5. D-Glyceraldehyde 3-phosphate + Glycerone phosphate <=> D-Fructose 1,6-bisphosphate. D-Fructose 1,6-bisphosphate <=> Glycerone phosphate + D-Glyceraldehyde 3-phosphate (R01068, EC 4.1.2.13). Catalysed by fructose-bisphosphate aldolase, class II: fba (KCG34_16090).
6. D-Fructose 1,6-bisphosphate <=> D-Fructose 6-phosphate. D-Fructose 1,6-bisphosphate + H2O <=> D-Fructose 6-phosphate + Orthophosphate (R00762, EC 3.1.3.11). Catalysed by fructose-1,6-bisphosphatase II / sedoheptulose-1,7-bisphosphatase: glpX (KCG34_03455).
7. D-Fructose 6-phosphate + D-Glyceraldehyde 3-phosphate <=> D-Erythrose 4-phosphate + D-Xylulose 5-phosphate. Reaction R01067 (tkt), as in step 1 of reaction sequence 1.
8. D-Erythrose 4-phosphate + Glycerone phosphate <=> Sedoheptulose 1,7-bisphosphate. Sedoheptulose 1,7-bisphosphate <=> Glycerone phosphate + D-Erythrose 4-phosphate (R01829, EC 4.1.2.13). Catalysed by fructose-bisphosphate aldolase, class II: fba.
9. From the product of step 7: D-Erythrose 4-phosphate + D-Fructose 6-phosphate <=> Sedoheptulose 7-phosphate + D-Glyceraldehyde 3-phosphate. Reaction R08575 (KCG34_21810), as in step 2 of reaction sequence 1.
10. From the product of step 8: Sedoheptulose 1,7-bisphosphate <=> Sedoheptulose 7-phosphate. Sedoheptulose 1,7-bisphosphate + H2O <=> Sedoheptulose 7-phosphate + Orthophosphate (R01845, EC 3.1.3.11, 3.1.3.37). Catalysed by fructose-1,6-bisphosphatase II / sedoheptulose-1,7-bisphosphatase: glpX.
11. Sedoheptulose 7-phosphate + D-Glyceraldehyde 3-phosphate <=> D-Ribose 5-phosphate + D-Xylulose 5-phosphate. Reaction R01641 (tkt), as in step 3 of reaction sequence 1.
12. D-Ribose 5-phosphate <=> D-Ribulose 5-phosphate. Reaction R01056 (rpiA), as in step 5 of reaction sequence 1.
13. From the product of step 11: D-Xylulose 5-phosphate <=> D-Ribulose 5-phosphate. Reaction R01529 (KCG34_15660), as in step 4 of reaction sequence 1.
14. D-Ribulose 5-phosphate <=> D-Ribulose 1,5-bisphosphate. Reaction R01523. No gene is listed for this step.

[Reaction sequence 9 (genes listed for only part of it)]
1. beta-D-Glucose 6-phosphate <=> D-Glucono-1,5-lactone 6-phosphate. Reaction R02736 (zwf), as in step 1 of reaction sequence 2. Alternatively: beta-D-Glucose 6-phosphate + NAD+ <=> D-Glucono-1,5-lactone 6-phosphate + NADH + H+ (R10907, EC 1.1.1.363). Catalysed by glucose-6-phosphate 1-dehydrogenase: zwf.
2. D-Glucono-1,5-lactone 6-phosphate <=> 6-Phospho-D-gluconate. Reaction R02035 (pgl), as in step 2 of reaction sequence 2.
3. 6-Phospho-D-gluconate <=> D-Ribulose 5-phosphate. Reaction R01528 or R10221. No gene is listed for this step.
4. D-Ribulose 5-phosphate <=> D-Xylulose 5-phosphate. Reaction R01529 (KCG34_15660), as in step 4 of reaction sequence 1.
5. From the product of step 3: D-Ribulose 5-phosphate <=> D-Ribose 5-phosphate. Reaction R01056 (rpiA), as in step 5 of reaction sequence 1.
6. D-Ribose 5-phosphate + D-Xylulose 5-phosphate <=> Sedoheptulose 7-phosphate + D-Glyceraldehyde 3-phosphate. Reaction R01641 (tkt), as in step 3 of reaction sequence 1.
7. Sedoheptulose 7-phosphate + D-Glyceraldehyde 3-phosphate <=> D-Erythrose 4-phosphate + D-Fructose 6-phosphate. Reaction R08575 (KCG34_21810), as in step 2 of reaction sequence 1.
8. D-Erythrose 4-phosphate + D-Xylulose 5-phosphate <=> D-Fructose 6-phosphate + D-Glyceraldehyde 3-phosphate. Reaction R01067 (tkt), as in step 1 of reaction sequence 1.
9. D-Fructose 6-phosphate <=> alpha-D-Glucose 6-phosphate. alpha-D-Glucose 6-phosphate <=> D-Fructose 6-phosphate (R13199, EC 5.3.1.9). Catalysed by transaldolase / glucose-6-phosphate isomerase: KCG34_21810.
10. alpha-D-Glucose 6-phosphate <=> beta-D-Glucose 6-phosphate (R02739, EC 5.3.1.9). Catalysed by transaldolase / glucose-6-phosphate isomerase: KCG34_21810.

[Reaction sequence 10 (genes listed for only part of it)]
1. Acetyl-CoA <=> Acetoacetyl-CoA. 2 Acetyl-CoA <=> CoA + Acetoacetyl-CoA (R00238, EC 2.3.1.16, 2.3.1.9). Catalysed by acetyl-CoA C-acetyltransferase: KCG34_02055, KCG34_04345, KCG34_06155, KCG34_06275, KCG34_06310, KCG34_09255, KCG34_09475, KCG34_18625, KCG34_20770, KCG34_21260, KCG34_21635.
2. Acetoacetyl-CoA <=> (R)-3-Hydroxybutanoyl-CoA. (R)-3-Hydroxybutanoyl-CoA + NADP+ <=> Acetoacetyl-CoA + NADPH + H+ (R01977, EC 1.1.1.36). Catalysed by acetoacetyl-CoA reductase: phbB (KCG34_08565), phbB (KCG34_18630).
3. (R)-3-Hydroxybutanoyl-CoA <=> Crotonoyl-CoA. (R)-3-Hydroxybutanoyl-CoA <=> Crotonoyl-CoA + H2O (R03027, EC 4.2.1.55). Catalysed by 3-hydroxybutyryl-CoA dehydratase: KCG34_21970.
4. Crotonoyl-CoA <=> (2S)-Ethylmalonyl-CoA. Reaction R09291. No gene is listed for this step.
5. (2S)-Ethylmalonyl-CoA <=> (2R)-Ethylmalonyl-CoA (R09979, EC 5.1.99.1). Catalysed by methylmalonyl-CoA/ethylmalonyl-CoA epimerase: mce (KCG34_01890).
6. (2R)-Ethylmalonyl-CoA <=> (2S)-Methylsuccinyl-CoA. Reaction R09292. No gene is listed for this step.
7. (2S)-Methylsuccinyl-CoA <=> 2-Methylfumaryl-CoA. Reaction R09293. No gene is listed for this step.
8. 2-Methylfumaryl-CoA <=> L-erythro-3-Methylmalyl-CoA. Reaction R05076. No gene is listed for this step.
9. L-erythro-3-Methylmalyl-CoA <=> Propanoyl-CoA + Glyoxylate. Reaction R00934. No gene is listed for this step.
10. Glyoxylate <=> L-Malyl-CoA. Reaction R00473. No gene is listed for this step.
11. L-Malyl-CoA <=> (S)-Malate. Reaction R10612. No gene is listed for this step.
12. From the product of step 9: Propanoyl-CoA <=> (S)-Methylmalonyl-CoA. ATP + Propanoyl-CoA + HCO3- <=> ADP + Orthophosphate + (S)-Methylmalonyl-CoA (R01859, EC 6.4.1.3). Catalysed by propionyl-CoA carboxylase alpha subunit: KCG34_07465; propionyl-CoA carboxylase beta subunit: KCG34_25005.
13. (S)-Methylmalonyl-CoA <=> (R)-Methylmalonyl-CoA. (R)-Methylmalonyl-CoA <=> (S)-Methylmalonyl-CoA (R02765, EC 5.1.99.1). Catalysed by methylmalonyl-CoA/ethylmalonyl-CoA epimerase: mce.
14. (R)-Methylmalonyl-CoA <=> Succinyl-CoA (R00833, EC 5.4.99.2). Catalysed by methylmalonyl-CoA mutase: scpA (KCG34_07455), KCG34_07460.

[Reaction sequence 11 (genes listed for only part of it)]
1. p-Xylene <=> 4-Methylbenzyl alcohol. Reaction R05288. No gene is listed for this step.
2. 4-Methylbenzyl alcohol <=> p-Tolualdehyde. 4-Methylbenzyl alcohol + NAD+ <=> p-Tolualdehyde + NADH + H+ (R05282, EC 1.1.1.90). Catalysed by aryl-alcohol dehydrogenase: KCG34_07270.
3. p-Tolualdehyde <=> Toluate. p-Tolualdehyde + NADP+ + H2O <=> Toluate + NADPH + H+ (R05289, EC 1.2.1.28). Catalysed by benzaldehyde dehydrogenase (NAD): KCG34_10290, KCG34_10510.
4. New starting compound: o-Xylene <=> 2-Methylbenzyl alcohol. Reaction R05442. No gene is listed for this step.
5. 2-Methylbenzyl alcohol <=> 2-Methylbenzaldehyde. 2-Methylbenzyl alcohol + NAD+ <=> 2-Methylbenzaldehyde + NADH + H+ (R05348, EC 1.1.1.90). Catalysed by aryl-alcohol dehydrogenase: KCG34_07270.
6. 2-Methylbenzaldehyde <=> o-Toluate. 2-Methylbenzaldehyde + NADP+ + H2O <=> o-Toluate + NADPH + H+ (R05663, EC 1.2.1.28). Catalysed by benzaldehyde dehydrogenase (NAD): KCG34_10290, KCG34_10510.
7. New starting compound: m-Xylene <=> 3-Methylbenzyl alcohol. Reaction R05443. No gene is listed for this step.
8. 3-Methylbenzyl alcohol <=> 3-Methylbenzaldehyde. 3-Methylbenzyl alcohol + NAD+ <=> 3-Methylbenzaldehyde + NADH + H+ (R05347, EC 1.1.1.90). Catalysed by aryl-alcohol dehydrogenase: KCG34_07270.
9. 3-Methylbenzaldehyde <=> m-Methylbenzoate. 3-Methylbenzaldehyde + NADP+ + H2O <=> m-Methylbenzoate + NADPH + H+ (R05664, EC 1.2.1.28). Catalysed by benzaldehyde dehydrogenase (NAD): KCG34_10290, KCG34_10510.

[Reaction sequence 12 (genes listed for only part of it)]
1. trans-Cinnamate <=> cis-3-(3-Carboxyethenyl)-3,5-cyclohexadiene-1,2-diol. trans-Cinnamate + Oxygen + NADH + H+ <=> cis-3-(3-Carboxyethenyl)-3,5-cyclohexadiene-1,2-diol + NAD+ (R06783, EC 1.14.12.19). Catalysed by 3-phenylpropionate/trans-cinnamate dioxygenase ferredoxin reductase component: KCG34_17365.
2. cis-3-(3-Carboxyethenyl)-3,5-cyclohexadiene-1,2-diol <=> trans-2,3-Dihydroxycinnamate. Reaction R06785. No gene is listed for this step.
3. From the substrate of step 1: trans-Cinnamate => trans-3-Hydroxycinnamate. Reaction R06781. No gene is listed for this step.
4. trans-3-Hydroxycinnamate <=> trans-2,3-Dihydroxycinnamate. trans-3-Hydroxycinnamate + Oxygen + NADH + H+ <=> trans-2,3-Dihydroxycinnamate + H2O + NAD+ (R06787, EC 1.14.13.127). Catalysed by 3-(3-hydroxy-phenyl)propionate hydroxylase: KCG34_10540.
5. trans-2,3-Dihydroxycinnamate <=> 2-Hydroxy-6-ketononatrienedioate. Reaction R06788. No gene is listed for this step.
6. 2-Hydroxy-6-ketononatrienedioate <=> 2-Hydroxy-2,4-pentadienoate. Reaction R06789. No gene is listed for this step.
7. 2-Hydroxy-2,4-pentadienoate <=> 4-Hydroxy-2-oxopentanoate. 2-Hydroxy-2,4-pentadienoate + H2O <=> 4-Hydroxy-2-oxopentanoate (R02601, EC 4.2.1.80). Catalysed by 2-keto-4-pentenoate hydratase: KCG34_11040.
8. 4-Hydroxy-2-oxopentanoate <=> Acetaldehyde. Acetaldehyde + Pyruvate <=> 4-Hydroxy-2-oxopentanoate (R00750, EC 4.1.3.39). Catalysed by 4-hydroxy 2-oxovalerate aldolase: dmpG (KCG34_11030).
9. Acetaldehyde <=> Acetyl-CoA. Acetaldehyde + CoA + NAD+ <=> Acetyl-CoA + NADH + H+ (R00228, EC 1.2.1.10). Catalysed by acetaldehyde dehydrogenase: KCG34_11035.

[Reaction sequence 13 (genes listed for only part of it)]
1. 5-Amino-6-(1-D-ribitylamino)uracil <=> 5-Amino-5-(4-hydroxybenzyl)-6-(D-ribitylimino)-5,6-dihydrouracil. Reaction R12161. No gene is listed for this step.
2. 5-Amino-5-(4-hydroxybenzyl)-6-(D-ribitylimino)-5,6-dihydrouracil <=> 7,8-Didemethyl-8-hydroxy-5-deazariboflavin. Reaction R12162. No gene is listed for this step.
3. New starting compound: (2S)-2-Phospholactate <=> (2S)-Lactyl-2-diphospho-5'-guanosine. (2S)-2-Phospholactate + GTP <=> (2S)-Lactyl-2-diphospho-5'-guanosine + Diphosphate (R09397, EC 2.7.7.68). Catalysed by 2-phospho-L-lactate/phosphoenolpyruvate guanylyltransferase: cofC (KCG34_11240).
4. (2S)-Lactyl-2-diphospho-5'-guanosine + 7,8-Didemethyl-8-hydroxy-5-deazariboflavin <=> Coenzyme F420-0. 7,8-Didemethyl-8-hydroxy-5-deazariboflavin + (2S)-Lactyl-2-diphospho-5'-guanosine <=> Coenzyme F420-0 + GMP (R09398, EC 2.7.8.28). Catalysed by LPPG:FO 2-phospho-L-lactate transferase: KCG34_11235.
5. Coenzyme F420-0 <=> Coenzyme F420-1. Coenzyme F420-0 + GTP + L-Glutamate <=> Coenzyme F420-1 + GDP + Orthophosphate (R09399, EC 6.3.2.31). Catalysed by coenzyme F420-0:L-glutamate ligase / coenzyme F420-1:gamma-L-glutamate ligase: cofE (KCG34_11230).
6. Coenzyme F420-1 <=> Coenzyme F420. Coenzyme F420-1 + GTP + L-Glutamate <=> Coenzyme F420 + GDP + Orthophosphate (R09400, EC 6.3.2.34). Catalysed by coenzyme F420-0:L-glutamate ligase / coenzyme F420-1:gamma-L-glutamate ligase: cofE.

[Reaction sequence 14]
1. Sulfate <=> Adenylyl sulfate. ATP + Sulfate <=> Diphosphate + Adenylyl sulfate (R00529, EC 2.7.7.4). Catalysed by bifunctional enzyme CysN/CysC: cysN (KCG34_00005), cysN (KCG34_03955); sulfate adenylyltransferase subunit 2: cysD (KCG34_00010), cysD (KCG34_03950).
2. Adenylyl sulfate <=> 3'-Phosphoadenylyl sulfate. ATP + Adenylyl sulfate <=> ADP + 3'-Phosphoadenylyl sulfate (R00509, EC 2.7.1.25). Catalysed by bifunctional enzyme CysN/CysC: cysN.
3. 3'-Phosphoadenylyl sulfate <=> Sulfite. Thioredoxin + 3'-Phosphoadenylyl sulfate <=> Thioredoxin disulfide + Sulfite + Adenosine 3',5'-bisphosphate (R02021, EC 1.8.4.8). Catalysed by phosphoadenosine phosphosulfate reductase: KCG34_02325.
4. Sulfite <=> Hydrogen sulfide. Hydrogen sulfide + 3 NADP+ + 3 H2O <=> Sulfite + 3 NADPH + 3 H+ (R00858, EC 1.8.1.2). Catalysed by sulfite reductase (NADPH) hemoprotein beta-component: KCG34_02315.

[Reaction sequence 15 (genes listed for only part of it)]
1. D-Galacturonate <=> D-Tagaturonate (R01983, EC 5.3.1.12). Catalysed by glucuronate isomerase: uxaC (KCG34_19590).
2. D-Tagaturonate <=> D-Altronate. Reaction R02555. No gene is listed for this step.
3. D-Altronate <=> 2-Dehydro-3-deoxy-D-gluconate. D-Altronate <=> 2-Dehydro-3-deoxy-D-gluconate + H2O (R01540, EC 4.2.1.7). Catalysed by altronate dehydratase large subunit: KCG34_22025.
4. 2-Dehydro-3-deoxy-D-gluconate <=> 2-Dehydro-3-deoxy-6-phospho-D-gluconate. ATP + 2-Dehydro-3-deoxy-D-gluconate <=> ADP + 2-Dehydro-3-deoxy-6-phospho-D-gluconate (R01541, EC 2.7.1.45). Catalysed by 2-dehydro-3-deoxygluconokinase: KCG34_19595.
5. 2-Dehydro-3-deoxy-6-phospho-D-gluconate <=> Pyruvate + D-Glyceraldehyde 3-phosphate. Reaction R05605 (KCG34_02380), as in step 4 of reaction sequence 2.

[Reaction sequence 16 (genes listed for only part of it)]
1. Toluene <=> Benzyl alcohol. Reaction R02550. No gene is listed for this step.
2. Benzyl alcohol <=> Benzaldehyde. Benzyl alcohol + NAD+ <=> Benzaldehyde + NADH + H+ (R01763, EC 1.1.1.90). Catalysed by aryl-alcohol dehydrogenase: KCG34_07270.
3. Benzaldehyde <=> Benzoate. Benzaldehyde + NAD+ + H2O <=> Benzoate + NADH + H+ (R01419, EC 1.2.1.28). Catalysed by benzaldehyde dehydrogenase (NAD): KCG34_10290, KCG34_10510.

[Reaction sequence 17 (genes listed for only part of it)]
1. S,S-Dimethyl-beta-propiothetin <=> 3-(Methylthio)propanoate. Reaction R10333. No gene is listed for this step.
2. 3-(Methylthio)propanoate <=> 3-(Methylthio)propanoyl-CoA. ATP + 3-(Methylthio)propanoate + CoA <=> AMP + Diphosphate + 3-(Methylthio)propanoyl-CoA (R10820, EC 6.2.1.44). Catalysed by 3-(methylthio)propionyl---CoA ligase: KCG34_16285, KCG34_18905.
3. 3-(Methylthio)propanoyl-CoA <=> 3-(Methylthio)acryloyl-CoA. 3-(Methylthio)propanoyl-CoA + Acceptor <=> 3-(Methylthio)acryloyl-CoA + Reduced acceptor (R11130, EC 1.3.99.41). Catalysed by 3-(methylsulfanyl)propanoyl-CoA dehydrogenase: KCG34_12920, KCG34_19975.
4. 3-(Methylthio)acryloyl-CoA <=> Methanethiol + Acetaldehyde. Reaction R10936. No gene is listed for this step.

[Further reactions]
- Acetyl-CoA <=> Malonyl-CoA. ATP + Acetyl-CoA + HCO3- <=> ADP + Orthophosphate + Malonyl-CoA (R00742, EC 6.4.1.2). Catalysed by acetyl-CoA carboxylase, biotin carboxylase subunit: accC (KCG34_24400); acetyl-CoA carboxylase carboxyl transferase subunit alpha: KCG34_19295; acetyl-CoA carboxylase carboxyl transferase subunit beta: KCG34_18690; acetyl-CoA carboxylase biotin carboxyl carrier protein: KCG34_24405.
- 3-Hydroxypropionyl-CoA <=> Propenoyl-CoA. 3-Hydroxypropionyl-CoA <=> Propenoyl-CoA + H2O (R03045, EC 4.2.1.116, 4.2.1.17). Catalysed by enoyl-CoA hydratase: KCG34_23650; 3-hydroxypropionyl-coenzyme A dehydratase: KCG34_08935.
- 3-Methylfumaryl-CoA <=> (3S)-Citramalyl-CoA. 3-Methylfumaryl-CoA + H2O <=> (3S)-Citramalyl-CoA (R09282, EC 4.2.1.153). Catalysed by 3-methylfumaryl-CoA hydratase: KCG34_02820.
- Crotonoyl-CoA <=> (S)-3-Hydroxybutanoyl-CoA. (S)-3-Hydroxybutanoyl-CoA <=> Crotonoyl-CoA + H2O (R03026, EC 4.2.1.17). Catalysed by enoyl-CoA hydratase: KCG34_23650.
- (S)-3-Hydroxybutanoyl-CoA <=> Acetoacetyl-CoA. (S)-3-Hydroxybutanoyl-CoA + NAD+ <=> Acetoacetyl-CoA + NADH + H+ (R01975, EC 1.1.1.35). Catalysed by 3-hydroxyacyl-CoA dehydrogenase: KCG34_09470.
- Oxaloacetate + Acetyl-CoA <=> Citrate. Citrate + CoA <=> Acetyl-CoA + H2O + Oxaloacetate (R00351, EC 2.3.3.1). Catalysed by citrate synthase: gltA (KCG34_01155), KCG34_14085, KCG34_14090.
- Isocitrate <=> Oxalosuccinate. Isocitrate + NADP+ <=> Oxalosuccinate + NADPH + H+ (R01899, EC 1.1.1.42). Catalysed by isocitrate dehydrogenase: KCG34_22515.
- Oxalosuccinate <=> 2-Oxoglutarate. Oxalosuccinate <=> 2-Oxoglutarate + CO2 (R00268, EC 1.1.1.42). Catalysed by isocitrate dehydrogenase: KCG34_22515.
- 2-Oxoglutarate <=> L-Glutamate. L-Glutamate + NADP+ + H2O <=> 2-Oxoglutarate + Ammonia + NADPH + H+ (R00248, EC 1.4.1.13). Catalysed by glutamate synthase (NADPH) large chain: gltB (KCG34_02415); glutamate synthase (NADPH) small chain: KCG34_02420.
- 5-Aminopentanoate <=> 5-Oxopentanoate. 5-Aminopentanoate + 2-Oxoglutarate <=> 5-Oxopentanoate + L-Glutamate (R02274, EC 2.6.1.48). Catalysed by 4-aminobutyrate aminotransferase / (S)-3-amino-2-methylpropionate transaminase / 5-aminovalerate transaminase: gabT (KCG34_00140).
- 5-Oxopentanoate <=> Glutarate. 5-Oxopentanoate + NAD+ + H2O <=> Glutarate + NADH + H+ (R02401, EC 1.2.1.20). Catalysed by succinate-semialdehyde dehydrogenase / glutarate-semialdehyde dehydrogenase: KCG34_10710, KCG34_24750.
- L-Lysine <=> D-Lysine (R00460, EC 5.1.1.10). Catalysed by amino-acid racemase: KCG34_01255.
- L-Pipecolate <=> (S)-2,3,4,5-Tetrahydropyridine-2-carboxylate. (S)-2,3,4,5-Tetrahydropyridine-2-carboxylate <=> L-Pipecolate (R08414). Catalysed by L-pipecolate oxidase: KCG34_05210.
- L-2-Aminoadipate 6-semialdehyde <=> L-2-Aminoadipate (R13037). Catalysed by L-aminoadipate-semialdehyde dehydrogenase: KCG34_01650.
- Glycine <=> L-Serine. 5,10-Methylenetetrahydrofolate + Glycine + H2O <=> Tetrahydrofolate + L-Serine (R00945, EC 2.1.2.1). Catalysed by glycine hydroxymethyltransferase: KCG34_03595, KCG34_03990.
- Hydroxypyruvate <=> D-Glycerate. D-Glycerate + NAD+ <=> Hydroxypyruvate + NADH + H+ (R01388, EC 1.1.1.26). Catalysed by glyoxylate reductase: KCG34_15795.
- 2-Phospho-D-glycerate <=> Phosphoenolpyruvate. 2-Phospho-D-glycerate <=> Phosphoenolpyruvate + H2O (R00658, EC 4.2.1.11). Catalysed by enolase 1/2/3: eno (KCG34_01250), eno (KCG34_21820).
- 2-(1,2-Epoxy-1,2-dihydrophenyl)acetyl-CoA <=> 2-Oxepin-2(3H)-ylideneacetyl-CoA (R09837, EC 5.3.3.18). Catalysed by 2-(1,2-epoxy-1,2-dihydrophenyl)acetyl-CoA isomerase: KCG34_05820, KCG34_07450.
- 3-Oxo-5,6-dehydrosuberyl-CoA <=> 5-Carboxy-2-pentenoyl-CoA. 3-Oxo-5,6-dehydrosuberyl-CoA + CoA <=> 5-Carboxy-2-pentenoyl-CoA + Acetyl-CoA (R09839, EC 2.3.1.223). Catalysed by 2-(1,2-epoxy-1,2-dihydrophenyl)acetyl-CoA isomerase: KCG34_05820, KCG34_07450.
- 5-Carboxy-2-pentenoyl-CoA <=> (3S)-3-Hydroxyadipyl-CoA. 5-Carboxy-2-pentenoyl-CoA + H2O <=> (3S)-3-Hydroxyadipyl-CoA (R06942, EC 4.2.1.17). Catalysed by enoyl-CoA hydratase: KCG34_23650.
- (3S)-3-Hydroxyadipyl-CoA <=> 3-Oxoadipyl-CoA. (3S)-3-Hydroxyadipyl-CoA + NAD+ <=> 3-Oxoadipyl-CoA + NADH + H+ (R06941, EC 1.1.1.157). Catalysed by 3-hydroxybutyryl-CoA dehydrogenase: KCG34_14510.
- 3-Oxoadipyl-CoA <=> Succinyl-CoA. Succinyl-CoA + Acetyl-CoA <=> CoA + 3-Oxoadipyl-CoA (R00829, EC 2.3.1.16). Catalysed by acetyl-CoA acyltransferase: KCG34_06155, KCG34_09475, KCG34_21635.
- Biphenyl-2,3-diol <=> 2-Hydroxy-6-oxo-6-phenylhexa-2,4-dienoate. Biphenyl-2,3-diol + Oxygen <=> 2-Hydroxy-6-oxo-6-phenylhexa-2,4-dienoate (R03462, EC 1.13.11.39). Catalysed by biphenyl-2,3-diol 1,2-dioxygenase: KCG34_11050.
- 2,3-Dihydroxy-4'-chlorobiphenyl <=> 2-Hydroxy-6-oxo-6-(4'-chlorophenyl)-hexa-2,4-dienoate. 2,3-Dihydroxy-4'-chlorobiphenyl + Oxygen <=> 2-Hydroxy-6-oxo-6-(4'-chlorophenyl)-hexa-2,4-dienoate (R05245, EC 1.13.11.39). Catalysed by biphenyl-2,3-diol 1,2-dioxygenase: KCG34_11050.
- Acetate <=> Acetyl-CoA. ATP + Acetate + CoA <=> AMP + Diphosphate + Acetyl-CoA (R00235, EC 6.2.1.1). Catalysed by acetyl-CoA synthetase: acs (KCG34_18285).
- 10-Formyltetrahydrofolate <=> 5,10-Methenyltetrahydrofolate. 5,10-Methenyltetrahydrofolate + H2O <=> 10-Formyltetrahydrofolate + H+ (R01655, EC 3.5.4.9). Catalysed by methylenetetrahydrofolate dehydrogenase (NADP+) / methenyltetrahydrofolate cyclohydrolase: folD (KCG34_02375).
- 5,10-Methenyltetrahydrofolate <=> 5,10-Methylenetetrahydrofolate. 5,10-Methylenetetrahydrofolate + NADP+ <=> 5,10-Methenyltetrahydrofolate + NADPH (R01220, EC 1.5.1.5). Catalysed by methylenetetrahydrofolate dehydrogenase (NADP+) / methenyltetrahydrofolate cyclohydrolase: folD.
- 5,10-Methylenetetrahydrofolate <=> 5-Methyltetrahydrofolate. 5-Methyltetrahydrofolate + NAD+ <=> 5,10-Methylenetetrahydrofolate + NADH + H+ (R07168, EC 1.5.1.54). Catalysed by methylenetetrahydrofolate reductase (NADH): KCG34_06060, KCG34_07155, metF (KCG34_13670).
- Nicotinate <=> 6-Hydroxynicotinate. Nicotinate + H2O + 2 Ferricytochrome <=> 6-Hydroxynicotinate + 2 Ferrocytochrome + 2 H+ (R09473, EC 1.17.2.1). Catalysed by nicotinate dehydrogenase subunit A: KCG34_06240.
- (2R)-3-Sulfolactate <=> 3-Sulfopyruvate. (2R)-3-Sulfolactate + NAD+ <=> 3-Sulfopyruvate + NADH + H+ (R07136, EC 1.1.1.37). Catalysed by malate dehydrogenase: mdh.
- L-Aspartate <=> 4-Phospho-L-aspartate. ATP + L-Aspartate <=> ADP + 4-Phospho-L-aspartate (R00480, EC 2.7.2.4). Catalysed by aspartate kinase: KCG34_20560.
- 4-Phospho-L-aspartate <=> L-Aspartate 4-semialdehyde. L-Aspartate 4-semialdehyde + Orthophosphate + NADP+ <=> 4-Phospho-L-aspartate + NADPH + H+ (R02291, EC 1.2.1.11). Catalysed by aspartate-semialdehyde dehydrogenase: KCG34_15890.
- L-Aspartate 4-semialdehyde <=> L-2,4-Diaminobutanoate. L-Glutamate + L-Aspartate 4-semialdehyde <=> 2-Oxoglutarate + L-2,4-Diaminobutanoate (R06977, EC 2.6.1.76). Catalysed by L-2,4-diaminobutyrate transaminase: KCG34_05615, KCG34_10725.
- 2-Hydroxy-5-carboxymethylmuconate semialdehyde <=> 5-Carboxymethyl-2-hydroxymuconate. 2-Hydroxy-5-carboxymethylmuconate semialdehyde + NAD+ + H2O <=> 5-Carboxymethyl-2-hydroxymuconate + NADH + H+ (R04418, EC 1.2.1.60). Catalysed by 5-carboxymethyl-2-hydroxymuconic-semialdehyde dehydrogenase: KCG34_01795.
- Trimethylamine <=> 2-(Methylthio)ethanesulfonate. Trimethylamine + Coenzyme M <=> 2-(Methylthio)ethanesulfonate + Dimethylamine (R09124, EC 2.1.1.250). Catalysed by trimethylamine---corrinoid protein Co-methyltransferase: KCG34_06075.
- 3-Oxopropanoate <=> Acetyl-CoA. 3-Oxopropanoate + CoA + NAD+ <=> Acetyl-CoA + CO2 + NADH + H+ (R00705, EC 1.2.1.18, 1.2.1.27). Catalysed by malonate-semialdehyde dehydrogenase (acetylating) / methylmalonate-semialdehyde dehydrogenase: KCG34_23630.
- 3-Oxopropanoate <=> Acetyl-CoA. 3-Oxopropanoate + CoA + NADP+ <=> Acetyl-CoA + CO2 + NADPH + H+ (R00706, EC 1.2.1.18). Catalysed by malonate-semialdehyde dehydrogenase (acetylating) / methylmalonate-semialdehyde dehydrogenase: KCG34_23630.
- D-Fructose 6-phosphate <=> D-Fructose 1,6-bisphosphate. ATP + D-Fructose 6-phosphate <=> ADP + D-Fructose 1,6-bisphosphate (R00756, EC 2.7.1.11). Catalysed by 6-phosphofructokinase 2: KCG34_17720.
- 2-Oxo-2,3-dihydrofuran-5-acetate <=> 3-Oxoadipate. 2-Oxo-2,3-dihydrofuran-5-acetate + H2O <=> 3-Oxoadipate (R02991, EC 3.1.1.24). Catalysed by 3-oxoadipate enol-lactonase / 4-carboxymuconolactone decarboxylase: pcaD (KCG34_04705).
- Thiosulfate <=> Tetrathionate. 2 Thiosulfate + 2 Ferricytochrome c <=> Tetrathionate + 2 Ferrocytochrome c (R00029, EC 1.8.2.2). Catalysed by thiosulfate dehydrogenase: KCG34_11650.
- (Z)-But-2-ene-1,2,3-tricarboxylate <=> (2S,3R)-3-Hydroxybutane-1,2,3-tricarboxylate. (2S,3R)-3-Hydroxybutane-1,2,3-tricarboxylate <=> (Z)-But-2-ene-1,2,3-tricarboxylate + H2O (R04425, EC 4.2.1.99). Catalysed by aconitate hydratase A / 2-methylisocitrate dehydratase: acnA.
- Acetaldehyde <=> Acetate. Acetaldehyde + NAD+ + H2O <=> Acetate + NADH + H+ (R00710, EC 1.2.1.3). Catalysed by aldehyde dehydrogenase (NAD+): KCG34_10695, KCG34_11275, KCG34_19845.
- Acetaldehyde <=> Acetate. Acetaldehyde + NADP+ + H2O <=> Acetate + NADPH + H+ (R00711, EC 1.2.1.-). Catalysed by aldehyde dehydrogenase: KCG34_07105.
- Glycolate <=> Glyoxylate. Glycolate + Oxygen <=> Glyoxylate + Hydrogen peroxide (R00475, EC 1.1.3.15). Catalysed by glycolate dehydrogenase FAD-linked subunit: KCG34_09745; glycolate dehydrogenase FAD-binding subunit: KCG34_09750; glycolate dehydrogenase iron-sulfur subunit: glcF (KCG34_09755).
- Glycolate <=> Glyoxylate. Glycolate + Acceptor <=> Glyoxylate + Reduced acceptor (R00476, EC 1.1.99.14). Catalysed by glycolate dehydrogenase FAD-linked subunit: KCG34_09745; glycolate dehydrogenase FAD-binding subunit: KCG34_09750; glycolate dehydrogenase iron-sulfur subunit: glcF.
- Glycolate <=> Glyoxylate. Glycolate + NAD+ <=> Glyoxylate + NADH + H+ (R00717, EC 1.1.1.26). Catalysed by glyoxylate reductase: KCG34_15795.
- Fumarate + Acetoacetate <=> 4-Fumarylacetoacetate. Acetoacetate + Fumarate <=> 4-Fumarylacetoacetate + H2O (R01364, EC 3.7.1.2). Catalysed by fumarylacetoacetate (FAA) hydrolase: KCG34_09705, KCG34_12560, KCG34_20410.
- (S)-Malate <=> Glyoxylate. (S)-Malate + CoA <=> Acetyl-CoA + H2O + Glyoxylate (R00472, EC 2.3.3.9). Catalysed by malate synthase: KCG34_09740.
- Pyruvate <=> Phosphoenolpyruvate. ATP + Pyruvate <=> ADP + Phosphoenolpyruvate (R00200, EC 2.7.1.40). Catalysed by pyruvate kinase: pyk (KCG34_15970).
- Phosphonoacetaldehyde <=> Acetaldehyde. Phosphonoacetaldehyde + H2O <=> Acetaldehyde + Orthophosphate (R00747, EC 3.11.1.1). Catalysed by phosphonoacetaldehyde hydrolase: KCG34_04590.
- Phosphoenolpyruvate <=> Enolpyruvoyl-2-diphospho-5'-guanosine. Phosphoenolpyruvate + GTP <=> Enolpyruvoyl-2-diphospho-5'-guanosine + Diphosphate (R12646, EC 2.7.7.105). Catalysed by 2-phospho-L-lactate/phosphoenolpyruvate guanylyltransferase: cofC.
- Enolpyruvoyl-2-diphospho-5'-guanosine + 7,8-Didemethyl-8-hydroxy-5-deazariboflavin <=> Dehydro coenzyme F420-0. Enolpyruvoyl-2-diphospho-5'-guanosine + 7,8-Didemethyl-8-hydroxy-5-deazariboflavin <=> GMP + Dehydro coenzyme F420-0 (R12648, EC 2.7.8.28). Catalysed by LPPG:FO 2-phospho-L-lactate transferase: KCG34_11235.
- Pyruvate <=> Acetyl-CoA. Pyruvate + CoA + NAD+ <=> Acetyl-CoA + CO2 + NADH + H+ (R00209, EC 1.2.1.104). Catalysed by pyruvate dehydrogenase E1 component subunit alpha: pdhA (KCG34_02945); pyruvate dehydrogenase E1 component subunit beta: KCG34_02950; pyruvate dehydrogenase E1 component: KCG34_08560; dihydrolipoyl dehydrogenase: lpdA (KCG34_02970), KCG34_17240; pyruvate dehydrogenase E2 component (dihydrolipoyllysine-residue acetyltransferase): KCG34_02965, KCG34_11325, KCG34_12005.
- Succinate semialdehyde <=> Succinate. Succinate semialdehyde + NAD+ + H2O <=> Succinate + NADH + H+ (R00713, EC 1.2.1.16). Catalysed by succinate-semialdehyde dehydrogenase / glutarate-semialdehyde dehydrogenase: KCG34_10710, KCG34_24750.
- Succinate semialdehyde <=> Succinate. Succinate semialdehyde + NADP+ + H2O <=> Succinate + NADPH + H+ (R00714, EC 1.2.1.16, 1.2.1.79). Catalysed by succinate-semialdehyde dehydrogenase / glutarate-semialdehyde dehydrogenase: KCG34_10710, KCG34_24750.
- (S)-3-Hydroxybutanoyl-CoA <=> Acetoacetyl-CoA. (S)-3-Hydroxybutanoyl-CoA + NADP+ <=> Acetoacetyl-CoA + NADPH + H+ (R01976, EC 1.1.1.157). Catalysed by 3-hydroxybutyryl-CoA dehydrogenase: KCG34_14510.
- Oxaloacetate <=> Phosphoenolpyruvate. GTP + Oxaloacetate <=> GDP + Phosphoenolpyruvate + CO2 (R00431, EC 4.1.1.32). Catalysed by phosphoenolpyruvate carboxykinase (GTP): KCG34_07475.
- Oxaloacetate <=> Phosphoenolpyruvate. ITP + Oxaloacetate <=> IDP + Phosphoenolpyruvate + CO2 (R00726, EC 4.1.1.32). Catalysed by phosphoenolpyruvate carboxykinase (GTP): KCG34_07475.
- Adipyl-CoA <=> 5-Carboxy-2-pentenoyl-CoA. Adipyl-CoA + FAD <=> 5-Carboxy-2-pentenoyl-CoA + FADH2 (R06943, EC 1.3.99.-). Catalysed by acyl-CoA dehydrogenase: KCG34_07615.
- L-Glutamate <=> L-Glutamine. 2 L-Glutamate + NADP+ <=> L-Glutamine + 2-Oxoglutarate + NADPH + H+ (R00114, EC 1.4.1.13). Catalysed by glutamate synthase (NADPH) large chain: gltB; glutamate synthase (NADPH) small chain: KCG34_02420.
- L-Glutamate <=> 2-Oxoglutarate. L-Glutamate + NAD+ + H2O <=> 2-Oxoglutarate + Ammonia + NADH + H+ (R00243, EC 1.4.1.2). Catalysed by glutamate dehydrogenase: KCG34_17560.

Name of this pathway: Microbial metabolism in diverse environments - Phenylobacterium montanum
KEGG pathway caul01120
Class: Pathway map
